2,4,5-trichlorophenoxyacetate degradation in an organism or community that the file does not name
Subsystem of C_beijerinckii_791 (DriesClose/Validation-PaRMMoSaHN), a genome-scale metabolic model of an organism or community that the file does not name. It holds 3 reactions and 4 genes.

- H+ + NADH + Maleylacetate => NAD + 3-Oxoadipate in the cytosol. 3-oxoadipate:NAD+ oxidoreductase (EC 1.3.1.32), encoded by HFBJIN_04055 or HFBJIN_11770 or HFBJIN_13430 or HFBJIN_25270. KEGG R02988; MetaNetX MNXR107871.
- H+ + NADPH + Maleylacetate => NADP + 3-Oxoadipate in the cytosol. 3-oxoadipate:NADP+ oxidoreductase (EC 1.3.1.32), encoded by HFBJIN_04055 or HFBJIN_11770 or HFBJIN_13430 or HFBJIN_25270. KEGG R02989; MetaNetX MNXR107872.
- H+ + NADH + 5-Methylmaleylacetate => NAD + 2-Methyl-3-oxoadipate in the cytosol. maleylacetate reductase (EC 1.3.1.32), encoded by HFBJIN_04055 or HFBJIN_11770 or HFBJIN_13430 or HFBJIN_25270.

Genes: HFBJIN_04055, HFBJIN_11770, HFBJIN_13430, HFBJIN_25270